One subsystem of filtered-Reactions.tbl (DriesClose/Validation-PaRMMoSaHN), a genome-scale metabolic model of an organism or community that the file does not name: 4 reactions and 3 genes.

reaction | equation | compartment | EC | gene rule | PMID
Ethanol:NADP+ oxidoreductase | NADP + Ethanol <=> H+ + NADPH + Acetaldehyde | cytosol | 1.1.1.2 | NOEMGP_01005 or NOEMGP_01010 or NOEMGP_06640 | -
Glycerol:NADP+ oxidoreductase | NADP + Glycerol <=> H+ + NADPH + D-Glyceraldehyde | cytosol | 1.1.1.2 | NOEMGP_01005 or NOEMGP_01010 or NOEMGP_06640 | -
indole-3-ethanol:NADP+ oxidoreductase | NADP + Tryptophol <=> H+ + NADPH + Indoleacetaldehyde | cytosol | 1.1.1.2 | NOEMGP_01005 or NOEMGP_01010 or NOEMGP_06640 | -
6-Hydroxyhexanoate:NADP+ oxidoreductase | NADP + 6-Hydroxyhexanoate <=> H+ + NADPH + 6-Oxohexanoate | cytosol | 1.1.1.2 | NOEMGP_01005 or NOEMGP_01010 or NOEMGP_06640 | -

Genes: NOEMGP_01005, NOEMGP_01010, NOEMGP_06640

Subsystem: erythritol biosynthesis II